Folate biosynthesis in Streptococcus suis ST1
Subsystem of Path2Models BMID000000142129, a genome-scale metabolic model of Streptococcus suis ST1. It holds 17 reactions and 7 genes.
The model assigns no subsystems; reactions are grouped by the KEGG pathway of their KEGG reaction, so a group may be only a fragment of its pathway. Arrows are two-way because the pipeline did not curate directions.

reaction | equation | compartment | EC | gene rule | PMID
MNXR14999_i: dihydrofolate:NAD+ oxidoreductase | H(+) + NADH(2-) + folate ⇌ dihydrofolate(2-) + NAD(+) | intracellular | 1.5.1.3 | SSUST1_1001 | -
MNXR14705_i: 5,6,7,8-tetrahydrofolate:NAD+ oxidoreductase | H(+) + NADH(2-) + dihydrofolate(2-) ⇌ (6S)-5,6,7,8-tetrahydrofolate + NAD(+) | intracellular | 1.5.1.3 | SSUST1_1001 | -
MNXR14706_i: 5,6,7,8-tetrahydrofolate:NAD+ oxidoreductase | 2 H(+) + 2 NADH(2-) + folate ⇌ (6S)-5,6,7,8-tetrahydrofolate + 2 NAD(+) | intracellular | 1.5.1.3 | SSUST1_1001 | -
MNXR1561_i: 5,6,7,8-tetrahydrofolate:NADP+ oxidoreductase | H(+) + dihydrofolate(2-) + NADPH ⇌ NADP(+) + (6S)-5,6,7,8-tetrahydrofolate | intracellular | 1.5.1.3 | SSUST1_1001 | -
MNXR2269_i: dihydrofolate:NADP+ oxidoreductase | H(+) + NADPH + folate ⇌ dihydrofolate(2-) + NADP(+) | intracellular | 1.5.1.3 | SSUST1_1001 | -
MNXR32670_i: 7,8-dihydropteroate:L-glutamate ligase (ADP-forming) | H(+) + dihydrofolate(2-) + ADP + phosphate ⇌ ATP + L-glutamate + 7,8-dihydropteroate | intracellular | 6.3.2.12, 6.3.2.17 | SSUST1_0066 or SSUST1_0149 | -
MNXR55231_i: 2-amino-4-hydroxy-6-hydroxymethyl-7,8-dihydropteridine-diphosphate:4-aminobenzoate 2-amino-4-hydroxydihydropteridine-6-methenyltransferase | 2-Amino-4-hydroxy-6-hydroxymethyl-7,8-dihydropteridine diphosphate + 4-aminobenzoate ⇌ diphosphate(3-) + 7,8-dihydropteroate | intracellular | 2.5.1.15 | SSUST1_0813 | -
MNXR1587_i: 2-amino-4-hydroxy-6-hydroxymethyl-7,8-dihydropteridine:4-aminobenzoate 2-amino-4-hydroxydihydropteridine-6-methenyltransferase | H2O + 7,8-dihydropteroate ⇌ 4-aminobenzoate + 2-amino-6-(hydroxymethyl)-7,8-dihydropteridin-4-ol | intracellular | 2.5.1.15 | SSUST1_0813 | -
MNXR55638_i: ATP:2-amino-4-hydroxy-6-hydroxymethyl-7,8-dihydropteridine 6'-pyrophosphotransferase | H(+) + 2-Amino-4-hydroxy-6-hydroxymethyl-7,8-dihydropteridine diphosphate + AMP ⇌ ATP + 2-amino-6-(hydroxymethyl)-7,8-dihydropteridin-4-ol | intracellular | 2.7.6.3 | SSUST1_0815 | -
MNXR1567_i: 2-amino-4-hydroxy-6-(D-erythro-1,2,3-trihydroxypropyl)-7,8-dihydropteridine glycolaldehyde-lyase | 7,8-dihydroneopterin ⇌ glycolaldehyde + 2-amino-6-(hydroxymethyl)-7,8-dihydropteridin-4-ol | intracellular | 4.1.2.25 | SSUST1_0814 | -
MNXR36005_i: Tetrahydrofolyl-[Glu](n):L-glutamate gamma-ligase (ADP-forming) | Tetrahydrofolyl-[Glu](n) + ATP + L-glutamate ⇌ Tetrahydrofolyl-[Glu](n) + ADP + phosphate | intracellular | 6.3.2.17 | SSUST1_0066 or SSUST1_0149 | -
MNXR55940_i: Tetrahydrofolate:L-glutamate gamma-ligase (ADP-forming) | ATP + (6S)-5,6,7,8-tetrahydrofolate + L-glutamate ⇌ a tetrahydrofolate-glutamate + ADP + phosphate | intracellular | 6.3.2.17 | SSUST1_0066 or SSUST1_0149 | -
MNXR14707_i: 5,6,7,8-tetrahydrofolate:NADP+ oxidoreductase | 2 H(+) + 2 NADPH + folate ⇌ 2 NADP(+) + (6S)-5,6,7,8-tetrahydrofolate | intracellular | 1.5.1.3 | SSUST1_1001 | -
MNXR59688_i: 2-Amino-4-hydroxy-6-(erythro-1,2,3-trihydroxypropyl) dihydropteridine triphosphate hydrolase | H(+) + H2O + 7,8-dihydroneopterin 3'-triphosphate(4-) ⇌ 2,5-Diamino-6-(5'-triphosphoryl-3',4'-trihydroxy-2'-oxopentyl)- amino-4-oxopyrimidine | intracellular | 3.5.4.16 | SSUST1_0812 | -
MNXR59765_i: 2,5-Diaminopyrimidine nucleoside triphosphate mutase | H(+) + triaminopyrimidine triphosphate ⇌ 2,5-Diamino-6-(5'-triphosphoryl-3',4'-trihydroxy-2'-oxopentyl)- amino-4-oxopyrimidine | intracellular | 3.5.4.16 | SSUST1_0812 | -
MNXR59148_i: GTP 8,9-hydrolase | H(+) + H2O + GTP ⇌ Formamidopyrimidine nucleoside triphosphate | intracellular | 3.5.4.16 | SSUST1_0812 | -
MNXR59764_i: formamidopyrimidine nucleoside triphosphate amidohydrolase | H2O + Formamidopyrimidine nucleoside triphosphate ⇌ 2 H(+) + formate + triaminopyrimidine triphosphate | intracellular | 3.5.4.16 | SSUST1_0812 | -